Lactobacillus rossiae DSM 15814 (Tjmoutinho/Lactobacillus): Naphthalene degradation
Organism: Furfurilactobacillus rossiae DSM 15814
7 reactions and 6 genes.
The model file names no subsystems; reactions are grouped by the subsystem or pathway that their identifiers have in BiGG, VMH, KEGG or MetaCyc, so a group may be only a fragment of its pathway.

reaction | equation | compartment | EC | gene rule | PMID
rxn04723 | H2O + NAD + 3-Methylsalicylaldehyde ⇌ NADH + 2 H+ + 3-Methylsalicylate | cytosol | 1.2.1.- | 1114972_._5_._peg_._1603 | -
(2-naphthyl)methanol:NAD+ oxidoreductase | NAD + (2-Naphthyl)methanol ⇌ NADH + H+ + 2-Naphthaldehyde | cytosol | 1.1.1.1 | 1114972_._5_._peg_._1569 or 1114972_._5_._peg_._1632 or 1114972_._5_._peg_._2242 or 1114972_._5_._peg_._2258 or 1114972_._5_._peg_._2448 | -
rxn04737 | H2O + NAD + 2-Naphthaldehyde ⇌ NADH + 2 H+ + 2-Naphthoic acid | cytosol | 1.2.1.- | 1114972_._5_._peg_._1603 | -
salicylaldehyde:NAD+ oxidoreductase | H2O + NAD + Salicylaldehyde ⇌ NADH + 2 H+ + SALC | cytosol | 1.2.1.-, 1.2.1.65 | 1114972_._5_._peg_._1603 | -
1-hydroxymethylnaphthalene:NAD+ oxidoreductase | NAD + 1-Naphthalenemethanol ⇌ NADH + H+ + 1-Naphthaldehyde | cytosol | 1.1.1.1 | 1114972_._5_._peg_._1569 or 1114972_._5_._peg_._1632 or 1114972_._5_._peg_._2242 or 1114972_._5_._peg_._2258 or 1114972_._5_._peg_._2448 | -
rxn04727 | H2O + NAD + 1-Naphthaldehyde ⇌ NADH + 2 H+ + 1-Naphthoic acid | cytosol | 1.2.1.- | 1114972_._5_._peg_._1603 | -
rxn04744 | H2O + NAD + 4-Hydroxymethylsalicylaldehyde ⇌ NADH + 2 H+ + 4-Hydroxymethylsalicylate | cytosol | 1.2.1.- | 1114972_._5_._peg_._1603 | -

Genes: 1114972_._5_._peg_._1603, 1114972_._5_._peg_._1569, 1114972_._5_._peg_._1632, 1114972_._5_._peg_._2242, 1114972_._5_._peg_._2258, 1114972_._5_._peg_._2448